One subsystem of output_orthofinder_from_LF82 (PaulineGHG/aucomana), a genome-scale metabolic model of an organism or community that the file does not name: 6 reactions and 5 genes.

- NAD+ + H2O => AMP + β-nicotinamide D-ribonucleotide + 2 H+ in the cytosol. NadH pyrophosphatase, encoded by SF4068.
- nicotinamide + H2O => ammonium + nicotinate in the cytosol. Pyrazinamidase/nicotinamidase, encoded by SF1455.
- nicotinate + ATP + 5-phospho-α-D-ribose 1-diphosphate + H2O => β-nicotinate D-ribonucleotide + diphosphate + ADP + phosphate in the cytosol. Nicotinate phosphoribosyltransferase, encoded by SF0928.
- H+ + β-nicotinate D-ribonucleotide + ATP => nicotinate adenine dinucleotide + diphosphate in the cytosol. Nicotinate-nucleotide adenylyltransferase, encoded by SF0642.
- ATP + L-glutamine + nicotinate adenine dinucleotide + H2O => H+ + L-glutamate + AMP + diphosphate + NAD+ in the cytosol. NH(3)-dependent Nad(+) synthetase, encoded by SF1486.
- nicotinate adenine dinucleotide + ammonium + ATP => H+ + AMP + diphosphate + NAD+ in the cytosol. NH(3)-dependent Nad(+) synthetase, encoded by SF1486.

Genes: SF1486, SF4068, SF0642, SF1455, SF0928

Subsystem: NAD salvage pathway I (PNC VI cycle)